Saccharomyces cerevisiae-O-971.6734299392424 (SandraCastilloPriego/CarveFungi): genome-scale metabolic model of Saccharomyces cerevisiae
File Saccharomyces cerevisiae-O-971.6734299392424.sbml in the GitHub repository SandraCastilloPriego/CarveFungi.
Metabolic model of Saccharomyces cerevisiae-O. This model was reconstructed with CarveMe for Fungi.

The model has 1660 reactions, 1275 metabolites and 523 genes. Metabolites by compartment: cytosol 678, extracellular 277, mitochondrion 144, endoplasmic reticulum 75, peroxisome 66, nucleus 19, lipid particle 16.
The model file names no subsystems; reactions are grouped by the subsystem or pathway that their identifiers have in BiGG, VMH, KEGG or MetaCyc, so a group may be only a fragment of its pathway.

Subsystems (reactions, genes):
- Transport: 460, 9
- Exchange and demand reactions: 285, 0
- Reactions with no subsystem: 270, 118
- Purine metabolism: 57, 43
- Pyrimidine metabolism: 52, 23
- Glycine, serine and threonine metabolism: 25, 25
- Glycerophospholipid metabolism: 23, 12
- Glycolysis / Gluconeogenesis: 21, 39
- Cysteine and methionine metabolism: 20, 19
- Fatty acid biosynthesis: 19, 4
- Alanine, aspartate and glutamate metabolism: 19, 32
- Aminoacyl-tRNA biosynthesis: 19, 16
- One carbon pool by folate: 17, 9
- Phenylalanine, tyrosine and tryptophan biosynthesis: 15, 10
- Steroid biosynthesis: 14, 2
- Tryptophan metabolism: 14, 14
- Arginine and proline metabolism: 14, 15
- Nicotinate and nicotinamide metabolism: 14, 12
- Inositol phosphate metabolism: 14, 12
- Pentose phosphate pathway: 13, 19
- Sphingolipid metabolism: 12, 5
- Porphyrin and chlorophyll metabolism: 12, 9
- Fatty Acid Degradation: 11, 7
- Fructose and mannose metabolism: 11, 15
- Terpenoid backbone biosynthesis: 11, 7
- Pyruvate metabolism: 11, 8
- Glutathione metabolism: 11, 11
- Glycerolipid metabolism: 10, 10
- Histidine metabolism: 10, 14
- Folate biosynthesis: 10, 6
- Citrate cycle (TCA cycle): 9, 12
- Vitamin B6 metabolism: 9, 9
- Pantothenate and CoA biosynthesis: 8, 8
- Phenylalanine metabolism: 8, 14
- Valine, leucine and isoleucine biosynthesis: 7, 6
- Amino sugar and nucleotide sugar metabolism: 7, 13
- Galactose metabolism: 7, 6
- Pentose and glucuronate interconversions: 6, 7
- Glyoxylate and dicarboxylate metabolism: 6, 7
- Ubiquinone and other terpenoid-quinone biosynthesis: 6, 6
- Starch and sucrose metabolism: 6, 7
- Valine, leucine and isoleucine degradation: 6, 2
- Biosynthesis of unsaturated fatty acids: 5, 0
- Phenylpropanoid biosynthesis: 4, 1
- Tyrosine metabolism: 4, 5
- Lysine biosynthesis: 4, 3
- beta-Alanine metabolism: 3, 5
- Sulfur metabolism: 3, 3
- Carbon fixation in photosynthetic organisms: 3, 5
- Riboflavin metabolism: 3, 2
- Fatty acid elongation: 3, 0
- Streptomycin biosynthesis: 3, 3
- Nitrogen metabolism: 3, 2
- superpathway of ergosterol biosynthesis I: 2, 0
- Butanoate metabolism: 2, 2
- Taurine and hypotaurine metabolism: 2, 2
- Synthesis and degradation of ketone bodies: 2, 1
- ophiobolin F biosynthesis: 2, 0
- NAD/NADH phosphorylation and dephosphorylation: 2, 1
- Thiamine metabolism: 2, 2
- Ether lipid metabolism: 2, 1
- Cyanoamino acid metabolism: 2, 1
- (aminomethyl)phosphonate degradation: 2, 2
- pyruvate fermentation to acetoin III: 2, 3
- fatty acid elongation -- saturated: 2, 1
- superpathway of branched chain amino acid biosynthesis: 1, 1
- Retinol metabolism: 1, 0
- pyruvate fermentation to acetate and lactate I: 1, 4
- superpathway of cytosolic glycolysis (plants), pyruvate dehydrogenase and TCA cycle: 1, 3
- N-Glycan biosynthesis: 1, 0
- ubiquinol-6 bypass biosynthesis (eukaryotic): 1, 1
- L-tryptophan degradation VIII (to tryptophol): 1, 1
- Biotin metabolism: 1, 1
- sedoheptulose bisphosphate bypass: 1, 2
- inositol diphosphates biosynthesis: 1, 1
- tRNA splicing I: 1, 0
- firefly bioluminescence: 1, 1
- superpathway of chorismate metabolism: 1, 1
- pyruvate fermentation to ethanol II: 1, 3
- L-tryptophan degradation XI (mammalian, via kynurenine): 1, 0
- dehydro-D-arabinono-1,4-lactone biosynthesis: 1, 1
- superoxide radicals degradation: 1, 2
- Aminobenzoate degradation: 1, 6
- N6-L-threonylcarbamoyladenosine37-modified tRNA biosynthesis: 1, 1

Biomass reaction BIOMASS - artificial: 0.253 (1->3)-beta-D-glucan 1 g [cytosol] + 0.048 ash 1 g [cytosol] + 60 ATP(4-) [cytosol] + 0.01 chitin 1 g [cytosol] + 0.005 DNA 1 g [cytosol] + 0.1 glycogen 1 g [cytosol] + 60 water [cytosol] + 0.07 Mannan [cytosol] + 0.075 lipid [cytosol] + 0.36 protein [cytosol] + 0.058 RNA 1 g [cytosol] + 0.001 sterol [endoplasmic reticulum] + 0.015 Trehalose 1 g [cytosol] + 0.0001 ferricytochrome c [cytosol] + 0.0001 ferrocytochrome c [cytosol] + 0.0001 retinoate [cytosol] + 0.0001 thiamine(+) triphosphate(4-) [cytosol] + 0.0001 riboflavin(1-) [cytosol] + 0.0001 biotinate [cytosol] + 0.0001 ubiquinone-6 [mitochondrion] + 0.0001 coenzyme A(4-) [cytosol] + 0.0001 (6S)-5,6,7,8-tetrahydrofolate [cytosol] => 60 ADP(3-) [cytosol] + biomass 1 gDCW [cytosol] + 60 H+ [cytosol] + 60 hydrogenphosphate [cytosol]